Folate Metabolism in Thermotoga maritima MSB8
Subsystem of Result_T_maritima_iTZ479 (ankueken/SCC), a genome-scale metabolic model of Thermotoga maritima MSB8. It holds 21 reactions and 14 genes.

reaction | equation | compartment | EC | gene rule | PMID
ADCS: 4-amino-4-deoxychorismate synthase | chorismate + L-Glutamine => 4-amino-4-deoxychorismate + L-Glutamate | cytosol | 2.6.1.85 | - | -
ADCL: 4-aminobenzoate synthase | 4-amino-4-deoxychorismate => 4-Aminobenzoate + H+ + Pyruvate | cytosol | 4.1.3.38 | - | -
FOLD3: dihydropteroate synthase | 2-Amino-4-hydroxy-6-hydroxymethyl-7,8-dihydropteridine diphosphate + 4-Aminobenzoate => Dihydropteroate + Diphosphate | cytosol | 2.5.1.15 | TM_0040 | -
DHFS: dihydrofolate synthase | ATP + Dihydropteroate + L-Glutamate => ADP + 7,8-Dihydrofolate + H+ + Phosphate | cytosol | 6.3.2.12, 6.3.2.17 | TM_0166 | -
DHFR: dihydrofolate reductase | 7,8-Dihydrofolate + H+ + Nicotinamide adenine dinucleotide phosphate - reduced <=> Nicotinamide adenine dinucleotide phosphate + 5,6,7,8-Tetrahydrofolate | cytosol | 1.5.1.3 | TM_1641 | -
FPGS_tm: folylpolyglutamate synthetase TM | 4 ATP + 4 L-Glutamate + 5,6,7,8-Tetrahydrofolate <=> 4 ADP + 4 H+ + 4 Phosphate + Tetrahydrofolyl-[Glu](2) | cytosol | 6.3.2.17 | TM_0166 | -
FTHFL: formate-tetrahydrofolate ligase | ATP + Formate + 5,6,7,8-Tetrahydrofolate <=> 10-Formyltetrahydrofolate + ADP + Phosphate | cytosol | - | TM_1766 | -
MTHFC: methenyltetrahydrofolate cyclohydrolase | H2O + 5,10-Methenyltetrahydrofolate <=> 10-Formyltetrahydrofolate + H+ | cytosol | 1.5.1.15, 3.5.4.9 | TM_1767 | -
GLUFORT: formimidoyltransferase cyclodeaminase | 5-Formiminotetrahydrofolate + L-Glutamate <=> N-Formimidoyl-L-glutamate + H+ + 5,6,7,8-Tetrahydrofolate | cytosol | - | TM_0843 | -
GLUFT: 5-Formyltetrahydrofolate | 5-Formyltetrahydrofolate + L-Glutamate + H+ => N-Formyl-L-glutamate + 5,6,7,8-Tetrahydrofolate | cytosol | 2.1.2.5 | TM_0843 | -
FTCD_r: formimidoyltransferase cyclodeaminase reversible | 5-Formiminotetrahydrofolate + 2 H+ <=> 5,10-Methenyltetrahydrofolate + Ammonium | cytosol | 4.3.1.4 | TM_1560 | -
MTHFD: methylenetetrahydrofolate dehydrogenase (NADP) | 5,10-Methylenetetrahydrofolate + Nicotinamide adenine dinucleotide phosphate <=> 5,10-Methenyltetrahydrofolate + Nicotinamide adenine dinucleotide phosphate - reduced | cytosol | 1.5.1.5 | TM_1767 | -
GLYCL_2: glycine cleavage system, cytosol | CO2 + 5,10-Methylenetetrahydrofolate + Nicotinamide adenine dinucleotide - reduced + Ammonium => Glycine + Nicotinamide adenine dinucleotide + 5,6,7,8-Tetrahydrofolate | cytosol | 1.4.4.2, 1.8.1.4, 2.1.2.10 | TM_0211 | -
GTPCI: GTP cyclohydrolase I | GTP + H2O => 2-Amino-4-hydroxy-6-(erythro-1,2,3-trihydroxypropyl)dihydropteridine triphosphate + Formate + H+ | cytosol | 3.5.4.16 | TM_0039 | -
AKP1: alkaline phosphatase (Dihydroneopterin) | 2-Amino-4-hydroxy-6-(erythro-1,2,3-trihydroxypropyl)dihydropteridine triphosphate + 3 H2O => Dihydroneopterin + 2 H+ + 3 Phosphate | cytosol | 3.1.3.1 | TM_0156 | -
DHNPA: dihydroneopterin aldolase | Dihydroneopterin => 2-Amino-4-hydroxy-6-hydroxymethyl-7,8-dihydropteridine + Glycolaldehyde + H+ | cytosol | - | - | -
HPPK: 2-amino-4-hydroxy-6-hydroxymethyldihydropteridine diphosphokinase | 2-Amino-4-hydroxy-6-hydroxymethyl-7,8-dihydropteridine + ATP => 2-Amino-4-hydroxy-6-hydroxymethyl-7,8-dihydropteridine diphosphate + AMP + H+ | cytosol | - | TM_0041 | -
DNTPPA: Dihydroneopterin triphosphate pyrophosphatase | 2-Amino-4-hydroxy-6-(erythro-1,2,3-trihydroxypropyl)dihydropteridine triphosphate + H2O => Dihydroneopterin monophosphate + H+ + Diphosphate | cytosol | 3.6.1.67 | TM_0317 | -
DNMPPA: Dihydroneopterin monophosphate dephosphorylase | Dihydroneopterin monophosphate + H2O => Dihydroneopterin + Phosphate | cytosol | 3.6.1, 3.6.1.- | TM_0317 | -
PTHPS: 6-pyruvoyltetrahydropterin synthase | 2-Amino-4-hydroxy-6-(erythro-1,2,3-trihydroxypropyl)dihydropteridine triphosphate => 6-Pyruvoyl-5,6,7,8-tetrahydropterin + Inorganic triphosphate | cytosol | 4.2.3.12 | TM_0038 | -
MTHFR2_r: 5,10-methylenetetrahydrofolate reductase (NADH) reversible | 2 H+ + 5,10-Methylenetetrahydrofolate + Nicotinamide adenine dinucleotide - reduced <=> 5-Methyltetrahydrofolate + Nicotinamide adenine dinucleotide | cytosol | 1.5.1.20 | TM_0270 | -